One subsystem of SRR9274759.asm1 (Gibbons-Lab/2021_microbiome_course_data), a genome-scale metabolic model of an organism or community that the file does not name: 5 reactions and 4 genes.
The model file names no subsystems; reactions are grouped by the subsystem or pathway that their identifiers have in BiGG, VMH, KEGG or MetaCyc, so a group may be only a fragment of its pathway.

1. Deamino-NAD+ nucleotidohydrolase, EC 3.6.1.22, 3.6.1.9
   Deamino-NAD+ + H2O → AMP + 2 H+ + Nicotinate D-ribonucleotide  (cytosol)
   Genes: k141_183_19

2. Nicotinate-mononucleotide adenylyltransferase, EC 6.3.5.1
   ATP + Deamino-NAD+ + L-Glutamine + H2O → AMP + L-Glutamate + H+ + NAD+ + Diphosphate  (cytosol)
   Genes: k141_132_134

3. Nicotinamide ribonucleotide phosphohydrolase, EC 3.1.3.-, 3.1.3.5
   H2O + NMN → Phosphate + N Ribosylnicotinamide  (cytosol)
   Genes: k141_144_6

4. Purine nucleoside phosphorylase, EC 2.4.2.1
   Phosphate + N Ribosylnicotinamide ⇌ H+ + Nicotinamide + Alpha-D-Ribose 1-phosphate  (cytosol)
   Genes: k141_69_7

5. Nucleotide phosphatase, EC 2.4.2.1
   H+ + Nicotinate + Alpha-D-Ribose 1-phosphate → Nicotinate D-ribonucleoside + Phosphate  (cytosol)
   Genes: k141_69_7

Subsystem: NAD Metabolism